Cardiolipin Biosynthesis CL(22:5(7Z,10Z,13Z,16Z,19Z)/16:1(9Z)/16:1(9Z)/22:6(4Z,7Z,10Z,13Z,16Z,19Z)) (SMP0236963)

Organism: Homo sapiens
Category: Metabolite Pathway / Metabolic

Reactions among these elements
1. Dihydroxyacetone phosphate + NADH => Glycerol 3-phosphate + NAD; catalyst: Glycerol-3-phosphate dehydrogenase [NAD(+)], cytoplasmic (GPD1)
2. Clupanodonoyl-CoA + Glycerol 3-phosphate => Coenzyme A + LysoPA(22:5(7Z,10Z,13Z,16Z,19Z)/0:0); catalyst: Glycerol-3-phosphate acyltransferase (GPAM)
3. LysoPA(22:5(7Z,10Z,13Z,16Z,19Z)/0:0) + Palmitoleyl-CoA => PA(22:5(7Z,10Z,13Z,16Z,19Z)/16:1(9Z)) + Coenzyme A; catalyst: 1-Acyl-sn-glycerol-3-phosphate acyltransferase epsilon (AGPAT5)
4. Cytidine triphosphate + PA(22:5(7Z,10Z,13Z,16Z,19Z)/16:1(9Z)) => Pyrophosphate + CDP-DG(22:5(7Z,10Z,13Z,16Z,19Z)/16:1(9Z)); catalyst: Phosphatidate cytidylyltransferase 2 (CDS2)
5. CDP-DG(22:5(7Z,10Z,13Z,16Z,19Z)/16:1(9Z)) + Glycerol 3-phosphate => PGP(22:5(7Z,10Z,13Z,16Z,19Z)/16:1(9Z)) + Cytidine monophosphate; catalyst: CDP-diacylglycerol--glycerol-3-phosphate 3-phosphatidyltransferase, mitochondrial (PGS1)

Proteins
Glycerol-3-phosphate dehydrogenase [NAD(+)], cytoplasmic (GPD1, P21695); 1-Acyl-sn-glycerol-3-phosphate acyltransferase epsilon (AGPAT5, Q9NUQ2); Phosphatidate cytidylyltransferase 2 (CDS2, O95674); CDP-diacylglycerol--glycerol-3-phosphate 3-phosphatidyltransferase, mitochondrial (PGS1, Q32NB8); Phosphatidylglycerophosphatase and protein-tyrosine phosphatase 1 (PTPMT1, Q8WUK0); Cardiolipin synthase (CRLS1, Q9UJA2); Glycerol-3-phosphate acyltransferase

Genes in the diagram
GPAM

Metabolites
CDP-DG(16:1(9Z)/22:6(4Z,7Z,10Z,13Z,16Z,19Z)); CDP-DG(22:5(7Z,10Z,13Z,16Z,19Z)/16:1(9Z)); Clupanodonoyl-CoA; Coenzyme A; Cytidine monophosphate; Cytidine triphosphate; Dihydroxyacetone phosphate; Glycerol 3-phosphate; Hydrogen Ion; LysoPA(22:5(7Z,10Z,13Z,16Z,19Z)/0:0); NAD; NADH; PA(22:5(7Z,10Z,13Z,16Z,19Z)/16:1(9Z)); Palmitoleyl-CoA; PG(16:0/16:0); PGP(22:5(7Z,10Z,13Z,16Z,19Z)/16:1(9Z)); Phosphate; Pyrophosphate; Water

Summary
Cardiolipin (CL) is an important component of the inner mitochondrial membrane where it constitutes about 20% of the total lipid composition. It is essential for the optimal function of numerous enzymes that are involved in mitochondrial energy metabolism (Wikipedia). Cardiolipin biosynthesis occurs mainly in the mitochondria, but there also exists an alternative synthesis route for CDP-diacylglycerol that takes place in the endoplasmic reticulum. This second route may supplement this pathway. All membrane-localized enzymes are coloured dark green in the image. First, dihydroxyacetone phosphate (or glycerone phosphate) from glycolysis is used by the cytosolic enzyme glycerol-3-phosphate dehydrogenase [NAD(+)] to synthesize sn-glycerol 3-phosphate. Second, the mitochondrial outer membrane enzyme glycerol-3-phosphate acyltransferase esterifies an acyl-group to the sn-1 position of sn-glycerol 3-phosphate to form 1-acyl-sn-glycerol 3-phosphate (lysophosphatidic acid or LPA). Third, the enzyme 1-acyl-sn-glycerol-3-phosphate acyltransferase converts LPA into phosphatidic acid (PA or 1,2-diacyl-sn-glycerol 3-phosphate) by esterifying an acyl-group to the sn-2 position of the glycerol backbone. PA is then transferred to the inner mitochondrial membrane to continue cardiolipin synthesis. Fourth, magnesium-dependent phosphatidate cytidylyltransferase catalyzes the conversion of PA into CDP-diacylglycerol. Fifth, CDP-diacylglycerol--glycerol-3-phosphate 3-phosphatidyltransferase synthesizes phosphatidylglycerophosphate (PGP). Sixth, phosphatidylglycerophosphatase and protein-tyrosine phosphatase dephosphorylates PGP to form phosphatidylglycerol (PG). Last, cardiolipin synthase catalyzes the synthesis of cardiolipin by transferring a phosphatidyl group from a second CDP-diacylglycerol to PG. It requires a divalent metal cation cofactor.

References
PMID 16678169, PMID 21173190, PMID 22409430, PMID 16460752, PMID 24549054, PMID 7772607, PMID 14702039, PMID 17974005